Sulfur cycle - Megasphaera stantonii
KEGG pathway meg01320
Organism: Megasphaera stantonii (Prokaryotes > Bacteria > other Bacillota > Megasphaera)
Derived from the reference map by orthology, which does not show that the pathway is active here.
Class: Pathway map

Sulfur is one of the six most common chemical elements CHNOPS that constitute living organisms. This map shows a biogeochemical cycle of sulfur compounds and how different microorganisms are responsible for chemical transformations under different environments including atmospheric, hydrospheric and lithospheric environments. Details of chemical reactions and responsible enzymes are shown in map00920 for Sulfur metabolism. Here chemical transformations are represented by KEGG modules, including sulfur reduction from elemental sulfur to hydrogen sulfide by sulfur-reducing bacteria and archaea, sulfide oxidation from hydrogen sulfide to elemental sulfur by sulfur-oxidizing phototrophs, sulfur oxidataion from thiosulfate to sulfate by sulfur-oxidizing chemotrophs, dissimilatory sulfate reduction by sulfate-reducing bacteria and archaea, and assimilatory sulfate reduction by both prokaryotes and eukaryotes excluding animals.

Reactions
- Hydrogen sulfide => L-Cysteine. O-Acetyl-L-serine + Hydrogen sulfide <=> L-Cysteine + Acetate (R00897, EC 2.5.1.47). Catalysed by cysteine synthase: cysK (DKB62_08525).

Other genes on the map
- DKB62_11565: nitrite/sulfite reductase [K00392; EC 1.8.7.1]

Modules complete in this genome
- Cysteine biosynthesis, serine => cysteine (M00021)
